Cardiolipin Biosynthesis CL(16:0/i-16:0/i-17:0/25:0) (SMP0208670)

Organism: Homo sapiens
Category: Metabolite Pathway / Metabolic

Description
Cardiolipin (CL) is an important component of the inner mitochondrial membrane where it constitutes about 20% of the total lipid composition. It is essential for the optimal function of numerous enzymes that are involved in mitochondrial energy metabolism (Wikipedia). Cardiolipin biosynthesis occurs mainly in the mitochondria, but there also exists an alternative synthesis route for CDP-diacylglycerol that takes place in the endoplasmic reticulum. This second route may supplement this pathway. All membrane-localized enzymes are coloured dark green in the image. First, dihydroxyacetone phosphate (or glycerone phosphate) from glycolysis is used by the cytosolic enzyme glycerol-3-phosphate dehydrogenase [NAD(+)] to synthesize sn-glycerol 3-phosphate. Second, the mitochondrial outer membrane enzyme glycerol-3-phosphate acyltransferase esterifies an acyl-group to the sn-1 position of sn-glycerol 3-phosphate to form 1-acyl-sn-glycerol 3-phosphate (lysophosphatidic acid or LPA). Third, the enzyme 1-acyl-sn-glycerol-3-phosphate acyltransferase converts LPA into phosphatidic acid (PA or 1,2-diacyl-sn-glycerol 3-phosphate) by esterifying an acyl-group to the sn-2 position of the glycerol backbone. PA is then transferred to the inner mitochondrial membrane to continue cardiolipin synthesis. Fourth, magnesium-dependent phosphatidate cytidylyltransferase catalyzes the conversion of PA into CDP-diacylglycerol. Fifth, CDP-diacylglycerol--glycerol-3-phosphate 3-phosphatidyltransferase synthesizes phosphatidylglycerophosphate (PGP). Sixth, phosphatidylglycerophosphatase and protein-tyrosine phosphatase dephosphorylates PGP to form phosphatidylglycerol (PG). Last, cardiolipin synthase catalyzes the synthesis of cardiolipin by transferring a phosphatidyl group from a second CDP-diacylglycerol to PG. It requires a divalent metal cation cofactor.

References
PMID 16678169, PMID 21173190, PMID 22409430, PMID 18238778, PMID 16460752, PMID 24549054, PMID 7772607, PMID 14702039, PMID 17974005